L-arabinose degradation I in an organism or community that the file does not name
Subsystem of GCA_000828055.2 (dienerlab/2026_strain_course), a genome-scale metabolic model of an organism or community that the file does not name. It holds 7 reactions and 4 genes.

- ATP + D-Ribulose -> H+ + ADP + D-Ribulose5-phosphate in the cytosol. ATP:D-ribulose 5-phosphotransferase (EC 2.7.1.16), encoded by CP010523_2_4312.
- L-Arabinose <-> L-Ribulose in the cytosol. L-Arabinose aldose-ketose-isomerase (EC 5.3.1.4), encoded by CP010523_2_4313.
- ATP + L-Ribulose -> H+ + ADP + L-ribulose-5-phosphate in the cytosol. ATP:L-ribulose 5-phosphotransferase (EC 2.7.1.16), encoded by CP010523_2_4312.
- L-ribulose-5-phosphate <-> D-Xylulose5-phosphate in the cytosol. L-ribulose-5-phosphate 4-epimerase (EC 5.1.3.4), encoded by CP010523_2_4314 or CP010523_2_4653.
- beta-L-Arabinose <-> L-Ribulose in the cytosol. L-Arabinose aldose-ketose-isomerase (EC 5.3.1.4), encoded by CP010523_2_4313.
- alpha-L-Arabinose <-> L-Ribulose in the cytosol. L-Arabinose aldose-ketose-isomerase (EC 5.3.1.4), encoded by CP010523_2_4313.
- ATP + alpha-D-Ribulose -> H+ + ADP + D-Ribulose5-phosphate in the cytosol. ATP:D-ribulose 5-phosphotransferase (EC 2.7.1.16), encoded by CP010523_2_4312.